One subsystem of AGORA2 Enterococcus faecalis SF21520, a genome-scale metabolic model of Enterococcus faecalis SF21520, version 2.01: 18 reactions and 2 genes.

- L-alanyl-L-aspartate + H2O <-> L-alanine + L-aspartate in the cytosol. Hydrolysis of L-alanyl-L-aspartate (EC 3.4.11.23), encoded by WQ3_RS14565 or WQ3_RS09185.
- L-alanyl-L-glutamine + H2O <-> L-alanine + L-glutamine in the cytosol. Hydrolysis of L-alanyl-L-glutamine (EC 3.4.11.23), encoded by WQ3_RS14565 or WQ3_RS09185.
- L-alanyl-L-glutamate + H2O <-> L-alanine + L-glutamate in the cytosol. Hydrolysis of L-alanyl-L-glutamate (EC 3.4.11.23), encoded by WQ3_RS14565 or WQ3_RS09185.
- L-alanylglycine + H2O <-> L-alanine + Glycine in the cytosol. Hydrolysis of L-alanylglycine (EC 3.4.11.23), encoded by WQ3_RS14565 or WQ3_RS09185.
- L-alanyl-L-histidine + H2O <-> L-alanine + L-histidine in the cytosol. Hydrolysis of L-alanyl-L-histidine (EC 3.4.11.23), encoded by WQ3_RS14565 or WQ3_RS09185.
- L-alanyl-L-leucine + H2O <-> L-alanine + L-leucine in the cytosol. Hydrolysis of L-alanyl-L-leucine (EC 3.4.11.23), encoded by WQ3_RS14565 or WQ3_RS09185.
- L-alanyl-L-threonine + H2O <-> L-alanine + L-threonine in the cytosol. Hydrolysis of L-alanyl-L-threonine (EC 3.4.11.23), encoded by WQ3_RS14565 or WQ3_RS09185.
- H2O + L-methionyl-L-alanine <-> L-alanine + L-methionine in the cytosol. Hydrolysis of L-methionyl-L-alanine (EC 3.4.11.23), encoded by WQ3_RS14565 or WQ3_RS09185.
- Glycyl-L-methionine + H2O <-> Glycine + L-methionine in the cytosol. Hydrolysis of Glycyl-L-methionine (EC 3.4.11.23), encoded by WQ3_RS14565 or WQ3_RS09185.
- Glycyl-L-asparagine + H2O <-> L-asparagine + Glycine in the cytosol. Hydrolysis of Glycyl-L-asparagine (EC 3.4.11.23), encoded by WQ3_RS14565 or WQ3_RS09185.
- Glycyl-L-aspartate + H2O <-> L-aspartate + Glycine in the cytosol. Hydrolysis of Glycyl-L-aspartate (EC 3.4.11.23), encoded by WQ3_RS14565 or WQ3_RS09185.
- Glycyl-L-glutamine + H2O <-> L-glutamine + Glycine in the cytosol. Hydrolysis of Glycyl-L-glutamine (EC 3.4.11.23), encoded by WQ3_RS14565 or WQ3_RS09185.
- Glycyl-L-glutamate + H2O <-> L-glutamate + Glycine in the cytosol. Hydrolysis of Glycyl-L-glutamate (EC 3.4.11.23), encoded by WQ3_RS14565 or WQ3_RS09185.
- Glycylleucine + H2O <-> Glycine + L-leucine in the cytosol. Hydrolysis of Glycylleucine (EC 3.4.11.2), encoded by WQ3_RS14565 or WQ3_RS09185.
- Glycylphenylalanine + H2O <-> Glycine + L-phenylalanine in the cytosol. Hydrolysis of Glycylphenylalanine (EC 3.4.11.2), encoded by WQ3_RS14565 or WQ3_RS09185.
- Glycylproline + H2O <-> Glycine + L-proline in the cytosol. Hydrolysis of Prolylglycine (EC 3.4.13.18), encoded by WQ3_RS14565 or WQ3_RS09185.
- Glycyl-L-tyrosine + H2O <-> Glycine + L-tyrosine in the cytosol. Hydrolysis of Glycyl-L-tyrosine (EC 3.4.11.23), encoded by WQ3_RS14565 or WQ3_RS09185.
- Gly-Cys + H2O -> L-cysteine + Glycine in the cytosol. Gly-Cys aminopeptidase, encoded by WQ3_RS14565 or WQ3_RS09185.

Genes: WQ3_RS14565, WQ3_RS09185

Subsystem: Peptide metabolism